Tryptophan metabolism in Lachnoclostridium nov ERR1022273
Subsystem of AGORA2 Lachnoclostridium nov ERR1022273, a genome-scale metabolic model of Lachnoclostridium nov ERR1022273, version 2.01. It holds 8 reactions and 7 genes.
Reactions are grouped by the subsystem they have in other AGORA2 strains.

reaction | equation | compartment | EC | gene rule | PMID
ANS: anthranilate synthase | chorismate + L-glutamine => anthranilate + L-glutamate + H+ + Pyruvate | cytoplasm | 4.1.3.27 | ERR1022273.contigs.RAST.CDS.964 and ERR1022273.contigs.RAST.CDS.965 | -
ANPRT: anthranilate phosphoribosyltransferase | anthranilate + 5-Phospho-alpha-D-ribose 1-diphosphate => Diphosphate + N-(5-Phospho-D-ribosyl)anthranilate | cytoplasm | 2.4.2.18 | ERR1022273.contigs.RAST.CDS.963 | -
PRAI: phosphoribosylanthranilate isomerase | N-(5-Phospho-D-ribosyl)anthranilate <=> 1-(2-Carboxyphenylamino)-1-deoxy-D-ribulose 5-phosphate | cytoplasm | 5.3.1.24 | ERR1022273.contigs.RAST.CDS.961 | -
IGPS: indole-3-glycerol-phosphate synthase | 1-(2-Carboxyphenylamino)-1-deoxy-D-ribulose 5-phosphate + H+ => C-(3-Indolyl)-glycerol 3-phosphate + CO2 + H2O | cytoplasm | 4.1.1.48 | ERR1022273.contigs.RAST.CDS.962 | -
TRPS1: tryptophan synthase (indoleglycerol phosphate) | C-(3-Indolyl)-glycerol 3-phosphate + L-serine => Glyceraldehyde 3-phosphate + H2O + L-tryptophan | cytoplasm | 4.2.1.20 | ERR1022273.contigs.RAST.CDS.960 and ERR1022273.contigs.RAST.CDS.959 | -
TRPS3r: (1S,2R)-1-C-(indol-3-yl)glycerol 3-phosphate | C-(3-Indolyl)-glycerol 3-phosphate <=> Glyceraldehyde 3-phosphate + Indole | cytoplasm | 4.2.1.20 | ERR1022273.contigs.RAST.CDS.960 and ERR1022273.contigs.RAST.CDS.959 | -
TRPS2: tryptophan synthase (indole) | Indole + L-serine => H2O + L-tryptophan | cytoplasm | 4.2.1.122, 4.2.1.20 | ERR1022273.contigs.RAST.CDS.960 and ERR1022273.contigs.RAST.CDS.959 | -
ANS2: anthranilate synthase 2 | chorismate + Ammonium => anthranilate + H2O + H+ + Pyruvate | cytoplasm | 4.1.3.27 | ERR1022273.contigs.RAST.CDS.965 and ERR1022273.contigs.RAST.CDS.964 | -

Genes: ERR1022273.contigs.RAST.CDS.963, ERR1022273.contigs.RAST.CDS.964, ERR1022273.contigs.RAST.CDS.965, ERR1022273.contigs.RAST.CDS.962, ERR1022273.contigs.RAST.CDS.961, ERR1022273.contigs.RAST.CDS.960, ERR1022273.contigs.RAST.CDS.959